Energy Production and Conversion in an organism or community that the file does not name
Subsystem of SRR9205772.asm1 (Gibbons-Lab/2021_microbiome_course_data), a genome-scale metabolic model of an organism or community that the file does not name. It holds 8 reactions and 7 genes.
The model file names no subsystems; reactions are grouped by the subsystem or pathway that their identifiers have in BiGG, VMH, KEGG or MetaCyc, so a group may be only a fragment of its pathway.

reaction | equation | compartment | EC | gene rule | PMID
Acetolactate synthase | H+ + Pyruvate + Thiamine diphosphate -> CO2 + Hydroxy ethyl Thiamin diphosphate | cytosol | 2.2.1.6 | k141_122_217 | -
FADH2 dehydrogenase (menaquinone 7 as acceptor) | FADH2 + Menaquinone 7 -> FAD + Menaquinol 7 | cytosol | - | k141_54_17 | -
Isocitrate:NADP+ oxidoreductase (decarboxylating) | Isocitrate + NADP+ <-> H+ + NADPH + Oxalosuccinate | cytosol | - | k141_121_86 | -
Oxalosuccinate carboxy-lyase (2-oxoglutarate-forming) | H+ + Oxalosuccinate -> 2-Oxoglutarate + CO2 | cytosol | - | k141_121_86 | -
Phosphofructokinase (s7p) | ATP + Sedoheptulose 7-phosphate -> ADP + Sedoheptulose 1,7-bisphosphate + H+ | cytosol | - | k141_121_94 | -
Pyruvate:menaquinone oxidoreductase | H2O + Menaquinone 7 + Pyruvate -> Acetate + CO2 + Menaquinol 7 | cytosol | - | k141_123_7 | -
Acetyl-CoA synthetase | Acetate + ATP + CoA -> Acetyl-CoA + AMP + Diphosphate | cytosol | - | k141_122_164 | -
Succinate dehydrogenase dehydrogenase (menaquinone 8 as acceptor) | FAD + 2 H+ + Menaquinone 7 + Succinate -> FADH2 + Fumarate + Menaquinol 7 | cytosol | - | k141_80_107 | -

Genes: k141_122_217, k141_122_164, k141_54_17, k141_121_86, k141_121_94, k141_123_7, k141_80_107